Pyruvate metabolism in Acinetobacter baumannii strain 470.1866
Subsystem of iCN718 strain model 470.1866, a genome-scale metabolic model of Acinetobacter baumannii strain 470.1866. It holds 19 reactions and 28 genes.

reaction | equation | compartment | EC | gene rule | PMID
Malic enzyme (NAD) | L-Malate + Nicotinamide adenine dinucleotide -> CO2 + Nicotinamide adenine dinucleotide - reduced + Pyruvate | cytosol | 1.1.1.38, 1.1.1.39 | ABAYE3731 or ABAYE1138 | -
Phosphoenolpyruvate synthase | ATP C10H12N5O13P3 + H2O + Pyruvate -> AMP C10H12N5O7P + 2 H+ + Phosphoenolpyruvate + Phosphate | cytosol | 2.7.9.2 | ABAYE1391 | -
Phosphoenolpyruvate carboxylase | CO2 + H2O + Phosphoenolpyruvate -> H+ + Oxaloacetate + Phosphate | cytosol | 4.1.1.31 | ABAYE0028 | -
Phosphoenolpyruvate carboxykinase (GTP) | GTP C10H12N5O14P3 + Oxaloacetate <-> CO2 + GDP C10H12N5O11P2 + Phosphoenolpyruvate | cytosol | 4.1.1.32 | ABAYE0818 | -
ITPOXAL | ITP C10H11N4O14P3 + Oxaloacetate <-> CO2 + IDP C10H11N4O11P2 + Phosphoenolpyruvate | cytosol | - | - | -
D-lactate dehydrogenase | D-Lactate + Nicotinamide adenine dinucleotide <-> H+ + Nicotinamide adenine dinucleotide - reduced + Pyruvate | cytosol | 1.1.1.28 | ABAYE3796 | -
L-lactate dehydrogenase | L-Lactate + Nicotinamide adenine dinucleotide <-> H+ + Nicotinamide adenine dinucleotide - reduced + Pyruvate | cytosol | 1.1.1.27 | lldD [ABAYE3797] | -
L24DC | CO2 + Pyruvate <-> Enol-oxaloacetate | cytosol | - | ABAYE1027 | -
Malic enzyme (NADP) | L-Malate + Nicotinamide adenine dinucleotide phosphate -> CO2 + Nicotinamide adenine dinucleotide phosphate - reduced + Pyruvate | cytosol | 1.1.1.40 | ABAYE3731 or ABAYE1138 | -
(S)-Malate:(acceptor) oxidoreductase | Flavin adenine dinucleotide oxidized + L-Malate -> Flavin adenine dinucleotide reduced + Oxaloacetate | cytosol | 1.1.5.4 | ABAYE2869 | -
Aldehyde dehydrogenase (acetaldehyde, NADP) | Acetaldehyde + H2O + Nicotinamide adenine dinucleotide phosphate <-> Acetate + 2 H+ + Nicotinamide adenine dinucleotide phosphate - reduced | cytosol | 1.2.1.-, 1.2.1.4, 1.2.1.5 | ABAYE1028 or ABAYE1460 or ABAYE2333 or ABAYE2837 | -
Acetate kinase | Acetate + ATP C10H12N5O13P3 <-> Acetyl phosphate + ADP C10H12N5O10P2 | cytosol | 2.7.2.1, 2.7.2.15 | ABAYE3282 | -
Phosphotransacetylase | Acetyl-CoA + Phosphate <-> Acetyl phosphate + Coenzyme A | cytosol | 2.3.1.8 | ABAYE1138 or ABAYE3283 | -
AADb | Acetate + ATP C10H12N5O13P3 <-> Acetyl-adenylate + Diphosphate | cytosol | - | ABAYE0179 or ABAYE1413 or ABAYE3766 | -
AADa | Acetyl-adenylate + Coenzyme A <-> Acetyl-CoA + AMP C10H12N5O7P | cytosol | - | ABAYE0179 or ABAYE1413 or ABAYE3766 | -
Acetyl-CoA C-acetyltransferase | 2 Acetyl-CoA -> Acetoacetyl-CoA + Coenzyme A | cytosol | 2.3.1.9 | ABAYE0629 or ABAYE0638 or ABAYE1916 or ABAYE2307 | -
2-alpha-Hydroxyethylthiamine diphosphate lipoamide | Hydroxy ethyl Thiamin diphosphate + Lipoamide C8H15NOS2 <-> S-Acetyldihydrolipoamide + Thiamine diphosphate | cytosol | - | ABAYE0157 or (ABAYE1947 or ABAYE1948) | -
Lactoylglutathione lyase | Reduced glutathione + Methylglyoxal <-> (R)-S-Lactoylglutathione | cytosol | 4.4.1.5 | ABAYE1052 | -
Hydroxyacylglutathione hydrolase | H2O + (R)-S-Lactoylglutathione -> Reduced glutathione + H+ + D-Lactate | cytosol | 3.1.2.6 | ABAYE1362 or ABAYE1940 | -